Tyrosine metabolism in Escherichia coli P0298942 10
Subsystem of AGORA2 Escherichia coli P0298942 10, a genome-scale metabolic model of Escherichia coli P0298942 10, version 2.01. It holds 16 reactions and 16 genes.

- 3-Hydroxyphenylacetate + H+ + NADH + O2 -> (3,4-dihydroxyphenyl)acetate + H2O + NAD+ in the cytosol. 3-Hydroxyphenylacetate,NADH:oxygen oxidoreductase (3-hydroxylating) (EC 1.14.13.3), encoded by ECP029894210_RS25730. MetaNetX MNXR15304.
- (3,4-dihydroxyphenyl)acetate + O2 -> 5-Carboxymethyl-2-hydroxymuconate semialdehyde + H+ in the cytosol. 3,4-dihydroxyphenylacetate 2,3-dioxygenase (EC 1.13.11.15), encoded by ECP029894210_RS25760. MetaNetX MNXR56777.
- 5-Carboxymethyl-2-hydroxymuconate semialdehyde + H2O + NAD+ -> 5-Carboxymethyl-2-hydroxymuconate + 2 H+ + NADH in the cytosol. 4 carboxy 2 hydroxymuconate 6 semialdehyde dehydrogenase (EC 1.1.1.312), encoded by ECP029894210_RS25765. MetaNetX MNXR56603.
- 5-Carboxymethyl-2-hydroxymuconate <-> 5-Carboxy-2-oxohept-3-enedioate in the cytosol. 5 carboxymethyl 2 hydroxymuconate delta isomerase (EC 5.3.3.10), encoded by ECP029894210_RS25755. MetaNetX MNXR81415.
- 5-Carboxy-2-oxohept-3-enedioate + H+ -> 2-Hydroxyhepta-2-4-dienedioate + CO2 in the cytosol. 5 carboxy 2 oxohept 3 enedioate decarboxylation (EC 4.1.1.68), encoded by ECP029894210_RS25770. MetaNetX MNXR85217.
- 2-Hydroxyhepta-2-4-dienedioate <-> 2-Oxohept-3-ene-1,7-dioate in the cytosol. 2-hydroxyhepta-2,4-diene-1,7-dioate isomerase (EC 4.1.1.68), encoded by ECP029894210_RS25770. MetaNetX MNXR85184.
- 2-Oxohept-3-ene-1,7-dioate + H2O -> 2,4-Dihydroxyhept-2-enedioate in the cytosol. 2-oxo-hept-3-ene-1,7-dioate hydratase (EC 4.2.1.-), encoded by ECP029894210_RS25750. MetaNetX MNXR83522.
- 2,4-Dihydroxyhept-2-enedioate -> Pyruvate + Succinic semialdehyde in the cytosol. 2,4-dihydroxyhept-2-ene-1,7-dioic acid aldolase (EC 4.1.2.52), encoded by ECP029894210_RS25745. MetaNetX MNXR59271.
- 4-hydroxyphenylacetate + H+ + NADH + O2 -> (3,4-dihydroxyphenyl)acetate + H2O + NAD+ in the cytosol. 4-hydroxyphenylacetate,nadh[c]:oxygen oxidoreductase (3-hydroxylating) (EC 1.14.13.3), encoded by ECP029894210_RS25730. MetaNetX MNXR72011.
- L-Arogenate + NAD+ <-> CO2 + NADH + L-tyrosine in the cytosol. Arogenate dehydrogenase (NAD+) (EC 1.3.1.43), encoded by 1116147.3.3170_10_23.peg. MetaNetX MNXR7251.
- S-Adenosyl-L-methionine + NADPH + L-tyrosine <-> 5-Deoxyadenosine + H+ + Iminoglycine + L-methionine + NADP+ + p-Cresol in the cytosol. 2-iminoacetate synthase, encoded by 1116147.3.4739.peg.
- 2-Oxoglutarate + L-tyrosine <-> 3-(4-hydroxyphenyl)pyruvate + L-glutamate in the cytosol. Tyrosine Transaminase (EC 2.6.1.1, 2.6.1.5, 2.6.1.57, 2.6.1.9), encoded by 1116147.3.1416_21.peg or 1116147.3.2568_20.peg or 1116147.3.4813_16.peg or 1116147.3.5147_21.peg. KEGG R00734; MetaNetX MNXR105000.
- 3-(4-hydroxyphenyl)pyruvate + O2 -> CO2 + homogentisate in the cytosol. 4-Hydroxyphenylpyruvate:Oxygen Oxidoreductase (EC 1.13.11.27), encoded by ECP029894210_RS24950. Rhea 16192; KEGG R02521; MetaNetX MNXR94843.
- NAD+ + Prephenate -> 3-(4-hydroxyphenyl)pyruvate + CO2 + NADH in the cytosol. prephenate dehydrogenase (EC 1.3.1.12), encoded by 1116147.3.3170_10_23.peg. MetaNetX MNXR4402.
- NADP+ + Prephenate -> 3-(4-hydroxyphenyl)pyruvate + CO2 + NADPH in the cytosol. PrephenateNADP+ oxidoreductase(decarboxylating) (EC 1.3.1.13), encoded by ECP029894210_RS15845. MetaNetX MNXR4403.
- H2O + O2 + Tyramine -> (4-hydroxyphenyl)acetaldehyde + Hydrogen peroxide + Ammonium in the cytosol. Tyramine:Oxygen Oxidoreductase (Deaminating) (Flavin-Containing) (Cytosol) (EC 1.4.3.21, 1.4.3.4, 1.4.9.2, 1.4.99.4), encoded by ECP029894210_RS09490. KEGG R02382; MetaNetX MNXR104996.